SRR9274983.asm1 (Gibbons-Lab/2021_microbiome_course_data): Purine metabolism (De novo)
Organism: an organism or community that the file does not name
3 reactions and 4 genes.
The model file names no subsystems; reactions are grouped by the subsystem or pathway that their identifiers have in BiGG, VMH, KEGG or MetaCyc, so a group may be only a fragment of its pathway.

- ATP + Glycine + 5-Phospho-beta-D-ribosylamine <-> ADP + N1-(5-Phospho-D-ribosyl)glycinamide + H+ + Phosphate in the cytosol. Phosphoribosylamine---glycine ligase (EC 6.3.4.13), encoded by k141_81_25. KEGG R04144; MetaNetX MNXR103139.
- ATP + 2-(Formamido)-N1-(5-phospho-D-ribosyl)acetamidine -> ADP + 5-amino-1-(5-phospho-D-ribosyl)imidazole + Phosphate + H+ in the cytosol. Phosphoribosylformylglycinamidine cyclo-ligase (EC 6.3.3.1), encoded by k141_81_24. Rhea 23032, 23033; MetaNetX MNXR138720.
- 5-amino-1-(5-phospho-D-ribosyl)imidazole + ATP + CO2 + H2O -> 5-amino-1-(5-phospho-D-ribosyl)imidazole-4-carboxylate + ADP + 2 H+ + Phosphate in the cytosol. Phosphoribosylaminoimidazole carboxylase  ATP dependent, encoded by k141_81_31 and k141_81_32. MetaNetX MNXR95643.